AGORA 1.03 Bifidobacterium longum longum BBMN68: genome-scale metabolic model of Bifidobacterium longum longum BBMN68
AGORA reconstructs the metabolism of human gut microbes semi-automatically (Magnusdottir et al. 2017, PMID 27893703).

The model has 1109 reactions, 994 metabolites and 536 genes. Metabolites by compartment: cytosol 863, extracellular space 131.

Subsystems (reactions, genes):
- Exchange/demand reaction: 145, 103
- Transport, extracellular: 138, 78
- Glycerophospholipid metabolism: 117, 8
- Fatty acid synthesis: 107, 6
- Nucleotide interconversion: 54, 23
- Cell wall biosynthesis: 31, 16
- Lipopolysaccharide biosynthesis: 30, 3
- Folate metabolism: 26, 15
- Valine, leucine, and isoleucine metabolism: 23, 13
- Methionine and cysteine metabolism: 21, 13
- Glycolysis/gluconeogenesis: 21, 20
- Starch and sucrose metabolism: 19, 12
- Ubiquinone and other terpenoid-quinone biosynthesis: 19, 3
- Peptide metabolism: 18, 3
- Pentose phosphate pathway: 18, 15
- NAD metabolism: 17, 15
- Citric acid cycle: 16, 7
- Glycine, serine, alanine, and threonine metabolism: 15, 16
- Arginine and proline metabolism: 14, 18
- Pyruvate metabolism: 14, 14
- Histidine metabolism: 13, 12
- Terpenoid backbone biosynthesis: 13, 7
- Purine synthesis: 12, 10
- Thiamine metabolism: 11, 7
- Pyrimidine synthesis: 11, 16
- Phenylalanine metabolism: 11, 11
- Vitamin B12 metabolism: 10, 0
- Aminosugar metabolism: 10, 11
- Tryptophan metabolism: 9, 9
- Alanine and aspartate metabolism: 8, 13
- Pyrimidine catabolism: 8, 5
- Lysine metabolism: 8, 7
- Vitamin B6 metabolism: 7, 6
- Pentose and glucuronate interconversions: 7, 6
- CoA synthesis: 7, 5
- Plant polysaccharide degradation: 7, 6
- Heme synthesis: 7, 1
- Glyoxylate and dicarboxylate metabolism: 7, 4
- Urea cycle: 6, 3
- Vitamin B2 metabolism: 6, 8
- Galactose metabolism: 6, 9
- Propanoate metabolism: 5, 8
- Glutamate metabolism: 5, 6
- Purine catabolism: 4, 10
- Nucleotide salvage pathway: 4, 3
- Fructose and mannose metabolism: 4, 4
- Bile acid metabolism: 4, 1
- Reactions with no subsystem: 3, 9
- Oxidative phosphorylation: 3, 2
- Cholesterol metabolism: 3, 1
- Tyrosine metabolism: 3, 2
- Inositol phosphate metabolism: 3, 1
- Unassigned: 3, 2
- beta-Alanine metabolism: 2, 1
- Fatty acid oxidation: 2, 0
- Biotin metabolism: 2, 3
- Nucleotide sugar metabolism: 2, 2
- tRNA Charging: 2, 1
- Glutathione metabolism: 1, 3
- Benzoate degradation: 1, 1
- Tetrahydrobiopterin metabolism: 1, 1
- Miscellaneous: 1, 1
- Lipoate metabolism: 1, 1
- ROS detoxification: 1, 1
- Others: 1, 1
- Sulfur metabolism: 1, 1

Biomass reaction biomass345: 0.0030965 10-Formyltetrahydrofolate + 0.0030965 2-Demethylmenaquinone 8 + 0.0030965 5-Methyltetrahydrofolate + 0.0030965 acyl carrier protein + 0.025011 Peptidoglycan polymer (n subunits) + 0.0030965 Adenosylcobalamin + 0.42793 L-alanine + 0.0030965 S-Adenosyl-L-methionine + 0.2467 L-argininium(1+) + 0.20083 L-asparagine + 0.20083 L-aspartate(1-) + 40.1102 ATP + 0.0030965 calcium(2+) + 0.0030965 Chloride + 0.010648 cardiolipin (tetraoctadecanoyl, n-C18:0) + 0.010648 cardiolipin (14-methyl-hexadecanoyl, anteiso-C17) + 0.010648 cardiolipin (15-methyl-hexadecanoyl, iso-C17) + 0.0030965 Coenzyme A + 0.0030965 Co2+ + 0.025011 core oligosaccharide lipid A + 0.084104 CTP + 0.0030965 Cu2+ + 0.076146 L-cysteine + 0.016021 dATP + 0.016021 dCTP + 0.016021 dGTP + DNA replication + 0.016021 dTTP + 0.0030965 Flavin adenine dinucleotide oxidized + 0.0030965 Fe2+ + 0.0030965 Fe3+ + 0.21909 L-glutamine + 0.21909 L-glutamate(1-) + 0.50987 Glycine + 0.0030965 Reduced glutathione + 0.13541 GTP + 35.5403 Water + 0.079264 L-histidine + 0.2418 L-isoleucine + 0.0030965 potassium + 0.37539 L-leucine + 0.28544 L-lysinium(1+) + 0.1278 L-methionine + 0.0030965 magnesium + 0.0030965 Mn2+ + 0.0030965 Menaquinone 8 + 0.0030965 Nicotinamide adenine dinucleotide + 0.0030965 Nicotinamide adenine dinucleotide phosphate + 0.010648 phosphatidylethanolamine (dioctadecanoyl, n-C18:0) + 0.010648 Phosphatidylethanolamine (14-methyl-hexadecanoyl, anteiso-C17) + 0.010648 Phosphatidylethanolamine (15-methyl-hexadecanoyl, iso-C17) + 0.010648 Phosphatidylglycerol (dioctadecanoyl, n-C18:0) + 0.010648 Phosphatidylglycerol (14-methyl-hexadecanoyl, anteiso-C17) + 0.010648 Phosphatidylglycerol (15-methyl-hexadecanoyl, iso-C17) + 0.15452 L-phenylalanine + 0.0030965 Protoheme + 0.18435 L-proline + Protein biosynthesis + 0.0030965 Putrescine + 0.0030965 Pyridoxal 5-phosphate + 0.0030965 Ubiquinone-8 + 0.0030965 Riboflavin + RNA transcription + 0.17946 L-serine + 0.0030965 Siroheme + 0.0030965 sulfate + 0.0030965 Spermidine + 0.0030965 5,6,7,8-Tetrahydrofolate + 0.0030965 Thiamine diphosphate + 0.21107 L-threonine + 0.047202 L-tryptophan + 0.12068 L-tyrosine + 0.025011 Undecaprenyl diphosphate + 0.090832 UTP + 0.35223 L-valine + 0.0030965 Zinc => 0.025011 Peptidoglycan polymer (n-1 subunits) + 40 ADP + 0.0030965 apoprotein + Produced biomass + 0.0030965 Cobinamide + 0.0030965 5,6-Dimethylbenzimidazole + 40 proton + 39.9969 hydrogenphosphate + 0.4846 Diphosphate